One subsystem of brain_model (sysbiolux/ISB705MetabolicNetworkModeling), a genome-scale metabolic model of Homo sapiens: 9 reactions and 11 genes.

- Oxoglutaric acid + L-Alanine <-> L-Glutamic acid + Pyruvic acid in the cytosol. L-Alanine Transaminase (EC 2.6.1.2), encoded by GPT or GPT2. KEGG R00258; MetaNetX MNXR95698.
- Hydrogen Ion + L-Glutamic acid -> Carbon dioxide + gamma-Aminobutyric acid in the cytosol. Glutamate Decarboxylase (EC 4.1.1.15), encoded by GAD1 or GAD2 or GAD1. KEGG R00261; MetaNetX MNXR95942.
- Ammonia + L-Glutamic acid + Adenosine triphosphate -> Hydrogen Ion + ADP + Phosphate + L-Glutamine in the cytosol. Glutamine Synthetase (EC 6.3.1.2), encoded by SLC1A5. KEGG R00253; MetaNetX MNXR100024.
- Water + L-Glutamine -> L-Glutamic acid + Ammonia in the mitochondrion. "Glutaminase, Mitochondrial" (EC 1.4.1.13, 1.4.7.1, 3.5.1.2, 3.5.1.38, 4.3.3.6, 6.3.4.2, 6.3.5.2, 6.3.5.4, 6.3.5.5), encoded by GLS or GLS2 or GLS2. KEGG R00256; MetaNetX MNXR100030.
- Oxoglutaric acid + gamma-Aminobutyric acid <-> L-Glutamic acid + Succinic acid semialdehyde in the mitochondrion. "4-Aminobutyrate Transaminase, Reversible, Mitochondrial" (EC 2.6.1.19), encoded by ABAT or ABAT. KEGG R01648; MetaNetX MNXR95186.
- Water + NAD + L-Glutamic acid <-> Hydrogen Ion + NADH + Oxoglutaric acid + Ammonia in the mitochondrion. "Glutamate Dehydrogenase (NAD), Mitochondrial" (EC 1.4.1.3), encoded by GLUD2 or GLUD1.
- Water + NADP + L-Glutamic acid <-> Hydrogen Ion + NADPH + Oxoglutaric acid + Ammonia in the mitochondrion. "Glutamate Dehydrogenase (NADP), Mitochondrial" (EC 1.4.1.13, 1.4.1.3, 1.4.1.4), encoded by GLUD2 or GLUD1. KEGG R00248; MetaNetX MNXR100086.
- Water + NAD + Succinic acid semialdehyde <-> 2 Hydrogen Ion + NADH + Succinic acid in the mitochondrion. Succinate-Semialdehyde:NAD+ Oxidoreductase (EC 1.2.1.24), encoded by ALDH5A1.
- Water + NADP + Succinic acid semialdehyde -> 2 Hydrogen Ion + NADPH + Succinic acid in the mitochondrion. Succinate-Semialdehyde:NADP+ Oxidoreductase (EC 1.2.1.16, 1.2.1.79), no gene assigned. KEGG R00714; MetaNetX MNXR104541.

Subsystem: Glutamate metabolism